Phenylalanine metabolism in Rickettsia felis (strain ATCC VR-1525 / URRWXCal2)
Subsystem of Path2Models BMID000000141066, a genome-scale metabolic model of Rickettsia felis (strain ATCC VR-1525 / URRWXCal2). It holds 6 reactions and 2 genes.
The model assigns no subsystems; reactions are grouped by the KEGG pathway of their KEGG reaction, so a group may be only a fragment of its pathway. Arrows are two-way because the pipeline did not curate directions.

reaction | equation | compartment | EC | gene rule | PMID
MNXR32168_i: L-Phenylalanine:2-oxoglutarate aminotransferase | 2-oxoglutarate + L-phenylalanine ⇌ keto-phenylpyruvate + L-glutamate | intracellular | 2.6.1.1, 2.6.1.24, 2.6.1.42, 2.6.1.5, 2.6.1.57, 2.6.1.58, 2.6.1.60, 2.6.1.7, 2.6.1.9 | RF_0074 | -
MNXR7121_i: L-phenylalanine:NAD+ oxidoreductase (deaminating) | H2O + NAD(+) + L-phenylalanine ⇌ H(+) + NADH(2-) + NH4(+) + keto-phenylpyruvate | intracellular | 1.4.1.20, 1.4.1.9 | RF_0074 | -
MNXR60328_i: (S)-3-hydroxyacyl-CoA:NAD+ oxidoreductase | H(+) + NADH(2-) + 3-oxoadipyl-CoA(5-) ⇌ 3-hydroxyadipyl-CoA + NAD(+) | intracellular | 1.1.1.157, 1.1.1.35 | RF_0890 | -
MNXR60329_i: (3S)-3-hydroxyacyl-CoA hydro-lyase | H2O + 2,3-didehydroadipoyl-CoA ⇌ 3-hydroxyadipyl-CoA | intracellular | 4.2.1.17 | RF_0890 | -
MNXR10200_i: L-Phenylalanine:oxygen oxidoreductase (deaminating) | H2O + dioxygen + L-phenylalanine ⇌ NH4(+) + keto-phenylpyruvate + hydrogen peroxide | intracellular | 1.4.3.2 | RF_0074 | -
MNXR8072_i: L-phenylalanine:pyruvate aminotransferase | pyruvate + L-phenylalanine ⇌ keto-phenylpyruvate + L-alanine zwitterion | intracellular | 2.6.1.58 | RF_0074 | -